A KEGG organism pathway
Organism: Shewanella sp. LC6 (Prokaryotes > Bacteria > other Gammaproteobacteria > Alteromonadales)
Derived from the reference map by orthology, which does not show that the pathway is active here.
Only part of this genome's gene assignments is listed here.

## Reactions
- L-Asparagine => L-Aspartate. L-Asparagine + H2O <=> L-Aspartate + Ammonia (R00485, EC 3.5.1.1). Catalysed by L-asparaginase: ansA (FJD32_012470).
- 3-Cyano-L-alanine => gamma-Glutamyl-beta-cyanoalanine. 3-Cyano-L-alanine + L-Glutamate <=> gamma-Glutamyl-beta-cyanoalanine + H2O (R03970, EC 2.3.2.2). Catalysed by gamma-glutamyltranspeptidase / glutathione hydrolase: ggt (FJD32_013695), ggt (FJD32_019540).
- 3-Aminopropiononitrile => gamma-Glutamyl-beta-aminopropiononitrile. 3-Aminopropiononitrile + L-Glutamate <=> gamma-Glutamyl-beta-aminopropiononitrile + H2O (R03971, EC 2.3.2.2). Catalysed by gamma-glutamyltranspeptidase / glutathione hydrolase: ggt.

The pathway described above: Cyanoamino acid metabolism - Shewanella sp. LC6
KEGG pathway shen00460
Class: Metabolism > Metabolism of other amino acids
